Cardiolipin Biosynthesis CL(22:5(4Z,7Z,10Z,13Z,16Z)/18:4(6Z,9Z,12Z,15Z)/20:5(5Z,8Z,11Z,14Z,17Z)/18:4(6Z,9Z,12Z,15Z)) (SMP0708600)

Organism: Rattus norvegicus
Category: Metabolite Pathway / Metabolic

Description:
Cardiolipin (CL) is an important component of the inner mitochondrial membrane where it constitutes about 20% of the total lipid composition. It is essential for the optimal function of numerous enzymes that are involved in mitochondrial energy metabolism (Wikipedia). Cardiolipin biosynthesis occurs mainly in the mitochondria, but there also exists an alternative synthesis route for CDP-diacylglycerol that takes place in the endoplasmic reticulum. This second route may supplement this pathway. All membrane-localized enzymes are coloured dark green in the image. First, dihydroxyacetone phosphate (or glycerone phosphate) from glycolysis is used by the cytosolic enzyme glycerol-3-phosphate dehydrogenase [NAD(+)] to synthesize sn-glycerol 3-phosphate. Second, the mitochondrial outer membrane enzyme glycerol-3-phosphate acyltransferase esterifies an acyl-group to the sn-1 position of sn-glycerol 3-phosphate to form 1-acyl-sn-glycerol 3-phosphate (lysophosphatidic acid or LPA). Third, the enzyme 1-acyl-sn-glycerol-3-phosphate acyltransferase converts LPA into phosphatidic acid (PA or 1,2-diacyl-sn-glycerol 3-phosphate) by esterifying an acyl-group to the sn-2 position of the glycerol backbone. PA is then transferred to the inner mitochondrial membrane to continue cardiolipin synthesis. Fourth, magnesium-dependent phosphatidate cytidylyltransferase catalyzes the conversion of PA into CDP-diacylglycerol. Fifth, CDP-diacylglycerol--glycerol-3-phosphate 3-phosphatidyltransferase synthesizes phosphatidylglycerophosphate (PGP). Sixth, phosphatidylglycerophosphatase and protein-tyrosine phosphatase dephosphorylates PGP to form phosphatidylglycerol (PG). Last, cardiolipin synthase catalyzes the synthesis of cardiolipin by transferring a phosphatidyl group from a second CDP-diacylglycerol to PG. It requires a divalent metal cation cofactor.

References:
PMID 15057822, PMID 22673903, PMID 15489334, PMID 15632090